Pathway: Biosynthesis of amino acids - Polynucleobacter paludilacus
KEGG pathway ppal01230
Organism: Polynucleobacter paludilacus (Prokaryotes > Bacteria > Betaproteobacteria > Polynucleobacter)
The steps and any description are KEGG's general ones. This genome's genes are matched to them by orthology.
Class: Pathway map

## Valine/isoleucine biosynthesis, pyruvate => valine / 2-oxobutanoate => isoleucine (module M00019, complete in this genome)
Step 1: Pyruvate => (S)-2-Acetolactate. (S)-2-Acetolactate + CO2 <=> 2 Pyruvate (R00226, EC 2.2.1.6). Catalysed by acetolactate synthase I/II/III large subunit: AOC06_05595; acetolactate synthase I/III small subunit: ilvN (AOC06_05590).
Step 2: (S)-2-Acetolactate <=> 3-Hydroxy-3-methyl-2-oxobutanoic acid (R05071, EC 1.1.1.86). Catalysed by ketol-acid reductoisomerase: ilvC (AOC06_05585).
Step 3: 3-Hydroxy-3-methyl-2-oxobutanoic acid => (R)-2,3-Dihydroxy-3-methylbutanoate. (R)-2,3-Dihydroxy-3-methylbutanoate + NADP+ <=> 3-Hydroxy-3-methyl-2-oxobutanoic acid + NADPH + H+ (R04440, EC 1.1.1.86). Catalysed by ketol-acid reductoisomerase: ilvC.
- Alternative to steps 2-3: (S)-2-Acetolactate => (R)-2,3-Dihydroxy-3-methylbutanoate. (R)-2,3-Dihydroxy-3-methylbutanoate + NADP+ <=> (S)-2-Acetolactate + NADPH + H+ (R04439, EC 1.1.1.86). Catalysed by ketol-acid reductoisomerase: ilvC.
Step 4: (R)-2,3-Dihydroxy-3-methylbutanoate => 3-Methyl-2-oxobutanoic acid. (R)-2,3-Dihydroxy-3-methylbutanoate <=> 3-Methyl-2-oxobutanoic acid + H2O (R04441, EC 4.2.1.9). Catalysed by dihydroxy-acid dehydratase: ilvD (AOC06_02605).
Step 5: 3-Methyl-2-oxobutanoic acid <=> L-Valine. L-Valine + 2-Oxoglutarate <=> 3-Methyl-2-oxobutanoic acid + L-Glutamate (R01214, EC 2.6.1.42). Catalysed by branched-chain amino acid aminotransferase: AOC06_07540.
Step 6: New starting compound: 2-Oxobutanoate => (S)-2-Aceto-2-hydroxybutanoate. Pyruvate + 2-Oxobutanoate <=> (S)-2-Aceto-2-hydroxybutanoate + CO2 (R08648, EC 2.2.1.6). Catalysed by acetolactate synthase I/II/III large subunit: AOC06_05595; acetolactate synthase I/III small subunit: ilvN.
Step 7: (S)-2-Aceto-2-hydroxybutanoate <=> (R)-3-Hydroxy-3-methyl-2-oxopentanoate (R05069, EC 1.1.1.86). Catalysed by ketol-acid reductoisomerase: ilvC.
Step 8: (R)-3-Hydroxy-3-methyl-2-oxopentanoate => (R)-2,3-Dihydroxy-3-methylpentanoate. (R)-2,3-Dihydroxy-3-methylpentanoate + NADP+ <=> (R)-3-Hydroxy-3-methyl-2-oxopentanoate + NADPH + H+ (R05068, EC 1.1.1.86). Catalysed by ketol-acid reductoisomerase: ilvC.
Step 9: (R)-2,3-Dihydroxy-3-methylpentanoate => (S)-3-Methyl-2-oxopentanoic acid. (R)-2,3-Dihydroxy-3-methylpentanoate <=> (S)-3-Methyl-2-oxopentanoic acid + H2O (R05070, EC 4.2.1.9). Catalysed by dihydroxy-acid dehydratase: ilvD.
Step 10: (S)-3-Methyl-2-oxopentanoic acid <=> L-Isoleucine. L-Isoleucine + 2-Oxoglutarate <=> (S)-3-Methyl-2-oxopentanoic acid + L-Glutamate (R02199, EC 2.6.1.42). Catalysed by branched-chain amino acid aminotransferase: AOC06_07540.

## Lysine biosynthesis, succinyl-DAP pathway, aspartate => lysine (module M00016, complete in this genome)
Step 1: L-Aspartate => 4-Phospho-L-aspartate. ATP + L-Aspartate <=> ADP + 4-Phospho-L-aspartate (R00480, EC 2.7.2.4). Catalysed by aspartate kinase: AOC06_04870.
Step 2: 4-Phospho-L-aspartate => L-Aspartate 4-semialdehyde. L-Aspartate 4-semialdehyde + Orthophosphate + NADP+ <=> 4-Phospho-L-aspartate + NADPH + H+ (R02291, EC 1.2.1.11). Catalysed by aspartate-semialdehyde dehydrogenase: asd (AOC06_04265).
Step 3: L-Aspartate 4-semialdehyde => (2S,4S)-4-Hydroxy-2,3,4,5-tetrahydrodipicolinate. L-Aspartate 4-semialdehyde + Pyruvate <=> (2S,4S)-4-Hydroxy-2,3,4,5-tetrahydrodipicolinate + H2O (R10147, EC 4.3.3.7). Catalysed by 4-hydroxy-tetrahydrodipicolinate synthase: AOC06_04945.
Step 4: (2S,4S)-4-Hydroxy-2,3,4,5-tetrahydrodipicolinate => 2,3,4,5-Tetrahydrodipicolinate. 2,3,4,5-Tetrahydrodipicolinate + NAD+ + H2O <=> (2S,4S)-4-Hydroxy-2,3,4,5-tetrahydrodipicolinate + NADH + H+ (R04198, EC 1.17.1.8). Catalysed by 4-hydroxy-tetrahydrodipicolinate reductase: dapB (AOC06_01205). Alternatively: 2,3,4,5-Tetrahydrodipicolinate + NADP+ + H2O <=> (2S,4S)-4-Hydroxy-2,3,4,5-tetrahydrodipicolinate + NADPH + H+ (R04199, EC 1.17.1.8). Catalysed by 4-hydroxy-tetrahydrodipicolinate reductase: dapB.
Step 5: 2,3,4,5-Tetrahydrodipicolinate => N-Succinyl-2-L-amino-6-oxoheptanedioate. Succinyl-CoA + 2,3,4,5-Tetrahydrodipicolinate + H2O <=> CoA + N-Succinyl-2-L-amino-6-oxoheptanedioate (R04365, EC 2.3.1.117). Catalysed by 2,3,4,5-tetrahydropyridine-2,6-dicarboxylate N-succinyltransferase: dapD (AOC06_02955).
Step 6: N-Succinyl-2-L-amino-6-oxoheptanedioate => N-Succinyl-LL-2,6-diaminoheptanedioate. N-Succinyl-LL-2,6-diaminoheptanedioate + 2-Oxoglutarate <=> N-Succinyl-2-L-amino-6-oxoheptanedioate + L-Glutamate (R04475, EC 2.6.1.17). Catalysed by acetylornithine/N-succinyldiaminopimelate aminotransferase: AOC06_07125.
Step 7: N-Succinyl-LL-2,6-diaminoheptanedioate => LL-2,6-Diaminoheptanedioate. N-Succinyl-LL-2,6-diaminoheptanedioate + H2O <=> Succinate + LL-2,6-Diaminoheptanedioate (R02734, EC 3.5.1.18). Catalysed by succinyl-diaminopimelate desuccinylase: dapE (AOC06_02950).
Step 8: LL-2,6-Diaminoheptanedioate <=> meso-2,6-Diaminoheptanedioate (R02735, EC 5.1.1.7). Catalysed by diaminopimelate epimerase: dapF (AOC06_08390).
Step 9: meso-2,6-Diaminoheptanedioate => L-Lysine. meso-2,6-Diaminoheptanedioate <=> L-Lysine + CO2 (R00451, EC 4.1.1.20). Catalysed by diaminopimelate decarboxylase: lysA (AOC06_00465).

## Shikimate pathway, phosphoenolpyruvate + erythrose-4P => chorismate (module M00022, complete in this genome)
Step 1: Phosphoenolpyruvate + D-Erythrose 4-phosphate => 2-Dehydro-3-deoxy-D-arabino-heptonate 7-phosphate. Phosphoenolpyruvate + D-Erythrose 4-phosphate + H2O <=> 2-Dehydro-3-deoxy-D-arabino-heptonate 7-phosphate + Orthophosphate (R01826, EC 2.5.1.54). Catalysed by 3-deoxy-7-phosphoheptulonate synthase: AOC06_07355.
Step 2: 2-Dehydro-3-deoxy-D-arabino-heptonate 7-phosphate => 3-Dehydroquinate. 2-Dehydro-3-deoxy-D-arabino-heptonate 7-phosphate <=> 3-Dehydroquinate + Orthophosphate (R03083, EC 4.2.3.4). Catalysed by 3-dehydroquinate synthase: aroB (AOC06_00475).
Step 3: 3-Dehydroquinate => 3-Dehydroshikimate. 3-Dehydroquinate <=> 3-Dehydroshikimate + H2O (R03084, EC 4.2.1.10). Catalysed by 3-dehydroquinate dehydratase II: aroQ (AOC06_01105).
Step 4: 3-Dehydroshikimate => Shikimate. Shikimate + NADP+ <=> 3-Dehydroshikimate + NADPH + H+ (R02413, EC 1.1.1.25). Catalysed by shikimate dehydrogenase: aroE (AOC06_01135).
Step 5: Shikimate => Shikimate 3-phosphate. ATP + Shikimate <=> ADP + Shikimate 3-phosphate (R02412, EC 2.7.1.71). Catalysed by shikimate kinase: AOC06_00480.
Step 6: Shikimate 3-phosphate => 5-O-(1-Carboxyvinyl)-3-phosphoshikimate. Phosphoenolpyruvate + Shikimate 3-phosphate <=> Orthophosphate + 5-O-(1-Carboxyvinyl)-3-phosphoshikimate (R03460, EC 2.5.1.19). Catalysed by 3-phosphoshikimate 1-carboxyvinyltransferase: aroA (AOC06_06570).
Step 7: 5-O-(1-Carboxyvinyl)-3-phosphoshikimate => Chorismate. 5-O-(1-Carboxyvinyl)-3-phosphoshikimate <=> Chorismate + Orthophosphate (R01714, EC 4.2.3.5). Catalysed by chorismate synthase: aroC (AOC06_05080).

## Histidine biosynthesis, PRPP => histidine (module M00026, complete in this genome)
Step 1: 5-Phospho-alpha-D-ribose 1-diphosphate => 1-(5-Phospho-D-ribosyl)-ATP. 1-(5-Phospho-D-ribosyl)-ATP + Diphosphate <=> ATP + 5-Phospho-alpha-D-ribose 1-diphosphate (R01071, EC 2.4.2.17). Catalysed by ATP phosphoribosyltransferase: AOC06_00565; ATP phosphoribosyltransferase regulatory subunit: AOC06_03610.
Step 2: 1-(5-Phospho-D-ribosyl)-ATP => Phosphoribosyl-AMP. 1-(5-Phospho-D-ribosyl)-ATP + H2O <=> Phosphoribosyl-AMP + Diphosphate (R04035, EC 3.6.1.31). Catalysed by phosphoribosyl-ATP pyrophosphohydrolase: AOC06_00605.
Step 3: Phosphoribosyl-AMP => 5-(5-Phospho-D-ribosylaminoformimino)-1-(5-phosphoribosyl)-imidazole-4-carboxamide. Phosphoribosyl-AMP + H2O <=> 5-(5-Phospho-D-ribosylaminoformimino)-1-(5-phosphoribosyl)-imidazole-4-carboxamide (R04037, EC 3.5.4.19). Catalysed by phosphoribosyl-AMP cyclohydrolase: hisI (AOC06_00600).
Step 4: 5-(5-Phospho-D-ribosylaminoformimino)-1-(5-phosphoribosyl)-imidazole-4-carboxamide <=> N-(5'-Phospho-D-1'-ribulosylformimino)-5-amino-1-(5''-phospho-D-ribosyl)-4-imidazolecarboxamide (R04640, EC 5.3.1.16). Catalysed by phosphoribosylformimino-5-aminoimidazole carboxamide ribotide isomerase: hisA (AOC06_00590).
Step 5: N-(5'-Phospho-D-1'-ribulosylformimino)-5-amino-1-(5''-phospho-D-ribosyl)-4-imidazolecarboxamide => D-erythro-1-(Imidazol-4-yl)glycerol 3-phosphate. N-(5'-Phospho-D-1'-ribulosylformimino)-5-amino-1-(5''-phospho-D-ribosyl)-4-imidazolecarboxamide + L-Glutamine <=> D-erythro-1-(Imidazol-4-yl)glycerol 3-phosphate + 1-(5'-Phosphoribosyl)-5-amino-4-imidazolecarboxamide + L-Glutamate (R04558, EC 4.3.2.10). Catalysed by imidazole glycerol-phosphate synthase subunit HisF: hisF (AOC06_00595); imidazole glycerol-phosphate synthase subunit HisH: hisH (AOC06_00585).
Step 6: D-erythro-1-(Imidazol-4-yl)glycerol 3-phosphate => 3-(Imidazol-4-yl)-2-oxopropyl phosphate. D-erythro-1-(Imidazol-4-yl)glycerol 3-phosphate <=> 3-(Imidazol-4-yl)-2-oxopropyl phosphate + H2O (R03457, EC 4.2.1.19). Catalysed by imidazoleglycerol-phosphate dehydratase: hisB (AOC06_00580).
Step 7: 3-(Imidazol-4-yl)-2-oxopropyl phosphate => L-Histidinol phosphate. L-Histidinol phosphate + 2-Oxoglutarate <=> 3-(Imidazol-4-yl)-2-oxopropyl phosphate + L-Glutamate (R03243, EC 2.6.1.9). Catalysed by histidinol-phosphate aminotransferase: AOC06_00575, AOC06_06580.
Step 8: L-Histidinol phosphate => L-Histidinol. Reaction R03013. No gene is listed for this step.
Step 9: L-Histidinol => L-Histidinal. L-Histidinol + NAD+ <=> L-Histidinal + NADH + H+ (R03012, EC 1.1.1.23). Catalysed by histidinol dehydrogenase: hisD (AOC06_00570).
Step 10: L-Histidinal => L-Histidine. L-Histidinal + H2O + NAD+ <=> L-Histidine + NADH + H+ (R01163, EC 1.1.1.23). Catalysed by histidinol dehydrogenase: hisD.

## Tryptophan biosynthesis, chorismate => tryptophan (module M00023, complete in this genome)
Step 1: Chorismate => Anthranilate. Chorismate + Ammonia <=> Anthranilate + Pyruvate + H2O (R00985, EC 4.1.3.27). Catalysed by anthranilate synthase component I: AOC06_00780; anthranilate synthase component II: AOC06_00775. Alternatively: Chorismate + L-Glutamine <=> Anthranilate + Pyruvate + L-Glutamate (R00986, EC 4.1.3.27). Catalysed by anthranilate synthase component I: AOC06_00780; anthranilate synthase component II: AOC06_00775.
Step 2: Anthranilate => N-(5-Phospho-D-ribosyl)anthranilate. N-(5-Phospho-D-ribosyl)anthranilate + Diphosphate <=> Anthranilate + 5-Phospho-alpha-D-ribose 1-diphosphate (R01073, EC 2.4.2.18). Catalysed by anthranilate phosphoribosyltransferase: trpD (AOC06_00770).
Step 3: N-(5-Phospho-D-ribosyl)anthranilate <=> 1-(2-Carboxyphenylamino)-1-deoxy-D-ribulose 5-phosphate (R03509, EC 5.3.1.24). Catalysed by phosphoribosylanthranilate isomerase: AOC06_04280.
Step 4: 1-(2-Carboxyphenylamino)-1-deoxy-D-ribulose 5-phosphate => Indoleglycerol phosphate. 1-(2-Carboxyphenylamino)-1-deoxy-D-ribulose 5-phosphate <=> Indoleglycerol phosphate + CO2 + H2O (R03508, EC 4.1.1.48). Catalysed by indole-3-glycerol phosphate synthase: trpC (AOC06_00765).
Step 5: Indoleglycerol phosphate => L-Tryptophan. L-Serine + Indoleglycerol phosphate <=> L-Tryptophan + D-Glyceraldehyde 3-phosphate + H2O (R02722, EC 4.2.1.20). Catalysed by tryptophan synthase alpha chain: AOC06_04290; tryptophan synthase beta chain: trpB (AOC06_04285).

## Glycolysis, core module involving three-carbon compounds (module M00002, complete in this genome)
Step 1: Glycerone phosphate <=> D-Glyceraldehyde 3-phosphate. D-Glyceraldehyde 3-phosphate <=> Glycerone phosphate (R01015, EC 5.3.1.1). Catalysed by triosephosphate isomerase (TIM): AOC06_05545.
Step 2: D-Glyceraldehyde 3-phosphate <=> 3-Phospho-D-glyceroyl phosphate. D-Glyceraldehyde 3-phosphate + Orthophosphate + NAD+ <=> 3-Phospho-D-glyceroyl phosphate + NADH + H+ (R01061, EC 1.2.1.12). Catalysed by glyceraldehyde 3-phosphate dehydrogenase (phosphorylating): gap (AOC06_01190).
Step 3: 3-Phospho-D-glyceroyl phosphate <=> 3-Phospho-D-glycerate. ATP + 3-Phospho-D-glycerate <=> ADP + 3-Phospho-D-glyceroyl phosphate (R01512, EC 2.7.2.3). Catalysed by phosphoglycerate kinase: AOC06_07535.
Step 4: 3-Phospho-D-glycerate <=> 2-Phospho-D-glycerate. 2-Phospho-D-glycerate <=> 3-Phospho-D-glycerate (R01518, EC 5.4.2.11). Catalysed by 2,3-bisphosphoglycerate-dependent phosphoglycerate mutase: gpmA (AOC06_08120).
Step 5: 2-Phospho-D-glycerate <=> Phosphoenolpyruvate. 2-Phospho-D-glycerate <=> Phosphoenolpyruvate + H2O (R00658, EC 4.2.1.11). Catalysed by enolase 1/2/3: eno (AOC06_04545).
Step 6: Phosphoenolpyruvate => Pyruvate. ATP + Pyruvate <=> ADP + Phosphoenolpyruvate (R00200, EC 2.7.1.40). Catalysed by pyruvate kinase: pyk (AOC06_07530).

## Threonine biosynthesis, aspartate => homoserine => threonine (module M00018, complete in this genome)
Step 1: L-Aspartate => 4-Phospho-L-aspartate. Reaction R00480 (AOC06_04870), as in step 1 of module M00016.
Step 2: 4-Phospho-L-aspartate => L-Aspartate 4-semialdehyde. Reaction R02291 (asd), as in step 2 of module M00016.
Step 3: L-Aspartate 4-semialdehyde => L-Homoserine. L-Homoserine + NAD+ <=> L-Aspartate 4-semialdehyde + NADH + H+ (R01773, EC 1.1.1.3). Catalysed by homoserine dehydrogenase: AOC06_06150. Alternatively: L-Homoserine + NADP+ <=> L-Aspartate 4-semialdehyde + NADPH + H+ (R01775, EC 1.1.1.3). Catalysed by homoserine dehydrogenase: AOC06_06150.
Step 4: L-Homoserine => O-Phospho-L-homoserine. ATP + L-Homoserine <=> ADP + O-Phospho-L-homoserine (R01771, EC 2.7.1.39). Catalysed by homoserine kinase type II: AOC06_07065.
Step 5: O-Phospho-L-homoserine => L-Threonine. O-Phospho-L-homoserine + H2O <=> L-Threonine + Orthophosphate (R01466, EC 4.2.3.1). Catalysed by threonine synthase: AOC06_06145.

## Ornithine biosynthesis, glutamate => ornithine (module M00028, complete in this genome)
Step 1: L-Glutamate => N-Acetyl-L-glutamate. Acetyl-CoA + L-Glutamate <=> CoA + N-Acetyl-L-glutamate (R00259, EC 2.3.1.1). Catalysed by glutamate N-acetyltransferase / amino-acid N-acetyltransferase: argJ (AOC06_00940); amino-acid N-acetyltransferase: argA (AOC06_03710).
Step 2: N-Acetyl-L-glutamate => N-Acetyl-L-glutamate 5-phosphate. ATP + N-Acetyl-L-glutamate <=> ADP + N-Acetyl-L-glutamate 5-phosphate (R02649, EC 2.7.2.8). Catalysed by acetylglutamate kinase: argB (AOC06_08425).
Step 3: N-Acetyl-L-glutamate 5-phosphate => N-Acetyl-L-glutamate 5-semialdehyde. N-Acetyl-L-glutamate 5-semialdehyde + Orthophosphate + NADP+ <=> N-Acetyl-L-glutamate 5-phosphate + NADPH + H+ (R03443, EC 1.2.1.38). Catalysed by N-acetyl-gamma-glutamyl-phosphate reductase: AOC06_07790.
Step 4: N-Acetyl-L-glutamate 5-semialdehyde => N-Acetylornithine. N-Acetylornithine + 2-Oxoglutarate <=> N-Acetyl-L-glutamate 5-semialdehyde + L-Glutamate (R02283, EC 2.6.1.11). Catalysed by acetylornithine/N-succinyldiaminopimelate aminotransferase: AOC06_07125.
Step 5: N-Acetylornithine => L-Ornithine. N-Acetylornithine + L-Glutamate <=> L-Ornithine + N-Acetyl-L-glutamate (R02282, EC 2.3.1.35). Catalysed by glutamate N-acetyltransferase / amino-acid N-acetyltransferase: argJ.

## Pentose phosphate pathway, non-oxidative phase, fructose-6P => ribose-5P (module M00007, complete in this genome)
Step 1: D-Fructose 6-phosphate + D-Glyceraldehyde 3-phosphate <=> D-Erythrose 4-phosphate + D-Xylulose 5-phosphate (R01067, EC 2.2.1.1). Catalysed by transketolase: tkt (AOC06_01185).
Step 2: D-Erythrose 4-phosphate + D-Fructose 6-phosphate <=> Sedoheptulose 7-phosphate + D-Glyceraldehyde 3-phosphate. Sedoheptulose 7-phosphate + D-Glyceraldehyde 3-phosphate <=> D-Erythrose 4-phosphate + D-Fructose 6-phosphate (R08575, EC 2.2.1.2). Catalysed by transaldolase: tal (AOC06_03695).
Step 3: Sedoheptulose 7-phosphate + D-Glyceraldehyde 3-phosphate <=> D-Ribose 5-phosphate + D-Xylulose 5-phosphate (R01641, EC 2.2.1.1). Catalysed by transketolase: tkt.
Step 4: D-Xylulose 5-phosphate <=> D-Ribulose 5-phosphate. D-Ribulose 5-phosphate <=> D-Xylulose 5-phosphate (R01529, EC 5.1.3.1). Catalysed by ribulose-phosphate 3-epimerase: rpe (AOC06_00785).
Step 5: D-Ribulose 5-phosphate <=> D-Ribose 5-phosphate. D-Ribose 5-phosphate <=> D-Ribulose 5-phosphate (R01056, EC 5.3.1.6). Catalysed by ribose 5-phosphate isomerase A: rpiA (AOC06_03700).

## Phenylalanine biosynthesis, chorismate => phenylpyruvate => phenylalanine (module M00024, complete in this genome)
Step 1: Chorismate <=> Prephenate (R01715, EC 5.4.99.5). Catalysed by chorismate mutase / prephenate dehydratase: pheA (AOC06_06585).
Step 2: Prephenate => Phenylpyruvate. Prephenate <=> Phenylpyruvate + H2O + CO2 (R01373, EC 4.2.1.51). Catalysed by chorismate mutase / prephenate dehydratase: pheA.
Step 3: Phenylpyruvate => L-Phenylalanine. L-Phenylalanine + 2-Oxoglutarate <=> Phenylpyruvate + L-Glutamate (R00694, EC 2.6.1.57, 2.6.1.9). Catalysed by histidinol-phosphate aminotransferase: AOC06_00575, AOC06_06580; aromatic-amino-acid transaminase: AOC06_02800.

## Tyrosine biosynthesis, chorismate => HPP => tyrosine (module M00025, complete in this genome)
Step 1: Chorismate => Prephenate. Reaction R01715 (pheA), as in step 1 of module M00024.
Step 2: Prephenate => 3-(4-Hydroxyphenyl)pyruvate. Prephenate + NAD+ <=> 3-(4-Hydroxyphenyl)pyruvate + CO2 + NADH + H+ (R01728, EC 1.3.1.12). Catalysed by prephenate dehydrogenase: AOC06_06575.
Step 3: 3-(4-Hydroxyphenyl)pyruvate => L-Tyrosine. L-Tyrosine + 2-Oxoglutarate <=> 3-(4-Hydroxyphenyl)pyruvate + L-Glutamate (R00734, EC 2.6.1.57, 2.6.1.9). Catalysed by histidinol-phosphate aminotransferase: AOC06_00575, AOC06_06580; aromatic-amino-acid transaminase: AOC06_02800.

## Citrate cycle, first carbon oxidation, oxaloacetate => 2-oxoglutarate (module M00010, complete in this genome)
Step 1: Oxaloacetate + Acetyl-CoA => Citrate. Citrate + CoA <=> Acetyl-CoA + H2O + Oxaloacetate (R00351, EC 2.3.3.1). Catalysed by citrate synthase: gltA (AOC06_04240).
Step 2: Citrate => Isocitrate. Citrate <=> cis-Aconitate + H2O (R01325, EC 4.2.1.3). Catalysed by aconitate hydratase 2 / 2-methylisocitrate dehydratase: AOC06_04570. Then: Isocitrate <=> cis-Aconitate + H2O (R01900, EC 4.2.1.3). Catalysed by aconitate hydratase 2 / 2-methylisocitrate dehydratase: AOC06_04570. Alternatively: Citrate <=> Isocitrate (R01324, EC 4.2.1.3). Catalysed by aconitate hydratase 2 / 2-methylisocitrate dehydratase: AOC06_04570.
Step 3: Isocitrate => 2-Oxoglutarate. Isocitrate + NADP+ <=> Oxalosuccinate + NADPH + H+ (R01899, EC 1.1.1.42). Catalysed by isocitrate dehydrogenase: AOC06_01980. Then: Oxalosuccinate <=> 2-Oxoglutarate + CO2 (R00268, EC 1.1.1.42). Catalysed by isocitrate dehydrogenase: AOC06_01980. Alternatively: Isocitrate + NADP+ <=> 2-Oxoglutarate + CO2 + NADPH + H+ (R00267, EC 1.1.1.42). Catalysed by isocitrate dehydrogenase: AOC06_01980.

## Proline biosynthesis, glutamate => proline (module M00015, complete in this genome)
Step 1: L-Glutamate => L-Glutamyl 5-phosphate. ATP + L-Glutamate <=> ADP + L-Glutamyl 5-phosphate (R00239, EC 2.7.2.11). Catalysed by glutamate 5-kinase: proB (AOC06_01035).
Step 2: L-Glutamyl 5-phosphate => L-Glutamate 5-semialdehyde. L-Glutamate 5-semialdehyde + Orthophosphate + NADP+ <=> L-Glutamyl 5-phosphate + NADPH + H+ (R03313, EC 1.2.1.41). Catalysed by glutamate-5-semialdehyde dehydrogenase: AOC06_01225.
Step 3: L-Glutamate 5-semialdehyde => (S)-1-Pyrroline-5-carboxylate. L-Glutamate 5-semialdehyde <=> (S)-1-Pyrroline-5-carboxylate + H2O (R03314). Non-enzymatic.
Step 4: (S)-1-Pyrroline-5-carboxylate => L-Proline. L-Proline + NADP+ <=> (S)-1-Pyrroline-5-carboxylate + NADPH + H+ (R01251, EC 1.5.1.2). Catalysed by pyrroline-5-carboxylate reductase: AOC06_07385.

## Arginine biosynthesis, ornithine => arginine (module M00844, complete in this genome)
Step 1: Carbamoyl phosphate + L-Ornithine => L-Citrulline. Carbamoyl phosphate + L-Ornithine <=> Orthophosphate + L-Citrulline (R01398, EC 2.1.3.3). Catalysed by ornithine carbamoyltransferase: argF (AOC06_07230).
Step 2: L-Citrulline + L-Aspartate => N-(L-Arginino)succinate. ATP + L-Citrulline + L-Aspartate <=> AMP + Diphosphate + N-(L-Arginino)succinate (R01954, EC 6.3.4.5). Catalysed by argininosuccinate synthase: AOC06_07225.
Step 3: N-(L-Arginino)succinate => L-Arginine + Fumarate. N-(L-Arginino)succinate <=> Fumarate + L-Arginine (R01086, EC 4.3.2.1). Catalysed by argininosuccinate lyase: argH (AOC06_02485).

## Methionine biosynthesis, aspartate => homoserine => methionine (module M00017, partly present)
Step 1: L-Aspartate => 4-Phospho-L-aspartate. Reaction R00480 (AOC06_04870), as in step 1 of module M00016.
Step 2: 4-Phospho-L-aspartate => L-Aspartate 4-semialdehyde. Reaction R02291 (asd), as in step 2 of module M00016.
Step 3: L-Aspartate 4-semialdehyde => L-Homoserine. Reaction R01773 (AOC06_06150), as in step 3 of module M00018. Alternatively: Reaction R01775 (AOC06_06150), as in step 3 of module M00018.
Step 4: L-Homoserine => O-Succinyl-L-homoserine. Succinyl-CoA + L-Homoserine <=> CoA + O-Succinyl-L-homoserine (R01777, EC 2.3.1.46). Catalysed by homoserine O-acetyltransferase/O-succinyltransferase: AOC06_08415.
Step 5: O-Succinyl-L-homoserine => L-Cystathionine. Reaction R03260. No gene is listed for this step.
Step 6: From the product of step 3: L-Homoserine => O-Phospho-L-homoserine. Reaction R01771 (AOC06_07065), as in step 4 of module M00018.
Step 7: O-Phospho-L-homoserine => L-Cystathionine. Reaction R13363. No gene is listed for this step.
Step 8: L-Cystathionine => L-Homocysteine. Reaction R01286. No gene is listed for this step.
Step 9: L-Homocysteine => L-Methionine. 5-Methyltetrahydrofolate + L-Homocysteine <=> Tetrahydrofolate + L-Methionine (R00946, EC 2.1.1.13). Catalysed by 5-methyltetrahydrofolate--homocysteine methyltransferase: metH (AOC06_08275), AOC06_08280.

## Isoleucine biosynthesis, pyruvate => 2-oxobutanoate (module M00535, partly present)
Step 1: Pyruvate => (R)-2-Methylmalate. Reaction R07399. No gene is listed for this step.
Step 2: (R)-2-Methylmalate => 2-Methylmaleate. (R)-2-Methylmalate <=> 2-Methylmaleate + H2O (R03896, EC 4.2.1.35). Catalysed by 3-isopropylmalate/(R)-2-methylmalate dehydratase large subunit: leuC (AOC06_04245); 3-isopropylmalate/(R)-2-methylmalate dehydratase small subunit: leuD (AOC06_04255).
Step 3: 2-Methylmaleate => D-erythro-3-Methylmalate. 2-Methylmaleate + H2O <=> D-erythro-3-Methylmalate (R03898, EC 4.2.1.35). Catalysed by 3-isopropylmalate/(R)-2-methylmalate dehydratase large subunit: leuC; 3-isopropylmalate/(R)-2-methylmalate dehydratase small subunit: leuD.
Step 4: D-erythro-3-Methylmalate => 2-Oxobutanoate. 2-Oxobutanoate + CO2 + NADH + H+ <=> D-erythro-3-Methylmalate + NAD+ (R00994, EC 1.1.1.85). Catalysed by 3-isopropylmalate dehydrogenase: leuB (AOC06_04260).

## Serine biosynthesis, glycerate-3P => serine (module M00020, partly present)
Step 1: 3-Phospho-D-glycerate <=> 3-Phosphonooxypyruvate. Reaction R01513. No gene is listed for this step.
Step 2: 3-Phosphonooxypyruvate <=> O-Phospho-L-serine. O-Phospho-L-serine + 2-Oxoglutarate <=> 3-Phosphonooxypyruvate + L-Glutamate (R04173, EC 2.6.1.52). Catalysed by phosphoserine aminotransferase: serC (AOC06_06590).
Step 3: O-Phospho-L-serine => L-Serine. O-Phospho-L-serine + H2O <=> L-Serine + Orthophosphate (R00582, EC 3.1.3.3). Catalysed by phosphoserine phosphatase: serB (AOC06_04635).

## Further reactions
- L-Threonine => 2-Oxobutanoate. L-Threonine <=> 2-Oxobutanoate + Ammonia (R00996, EC 4.3.1.19). Catalysed by threonine dehydratase: ilvA (AOC06_07875).
- L-Methionine => S-Adenosyl-L-methionine. Orthophosphate + Diphosphate + S-Adenosyl-L-methionine <=> ATP + L-Methionine + H2O (R00177, EC 2.5.1.6). Catalysed by S-adenosylmethionine synthetase: AOC06_08375.
- D-Fructose 1,6-bisphosphate <=> D-Glyceraldehyde 3-phosphate. D-Fructose 1,6-bisphosphate <=> Glycerone phosphate + D-Glyceraldehyde 3-phosphate (R01068, EC 4.1.2.13). Catalysed by fructose-bisphosphate aldolase, class II: AOC06_07525.
- Prephenate => L-Arogenate. Oxaloacetate + L-Arogenate <=> L-Aspartate + Prephenate (R01731, EC 2.6.1.57). Catalysed by aromatic-amino-acid transaminase: AOC06_02800.
- L-Arogenate => L-Phenylalanine. L-Arogenate <=> L-Phenylalanine + H2O + CO2 (R00691, EC 4.2.1.51). Catalysed by chorismate mutase / prephenate dehydratase: pheA.
- L-Serine => O-Acetyl-L-serine. L-Serine + Acetyl-CoA <=> O-Acetyl-L-serine + CoA (R00586, EC 2.3.1.30). Catalysed by serine O-acetyltransferase: cysE (AOC06_04920).
- D-Ribose 5-phosphate => 5-Phospho-alpha-D-ribose 1-diphosphate. ATP + D-Ribose 5-phosphate <=> AMP + 5-Phospho-alpha-D-ribose 1-diphosphate (R01049, EC 2.7.6.1). Catalysed by ribose-phosphate pyrophosphokinase: AOC06_07980.
- 3-Methyl-2-oxobutanoic acid => alpha-Isopropylmalate. alpha-Isopropylmalate + CoA <=> Acetyl-CoA + 3-Methyl-2-oxobutanoic acid + H2O (R01213, EC 2.3.3.13). Catalysed by 2-isopropylmalate synthase: AOC06_05570.
- alpha-Isopropylmalate => (2R,3S)-3-Isopropylmalate. (2R,3S)-3-Isopropylmalate <=> alpha-Isopropylmalate (R10170, EC 4.2.1.33). Catalysed by 3-isopropylmalate/(R)-2-methylmalate dehydratase large subunit: leuC; 3-isopropylmalate/(R)-2-methylmalate dehydratase small subunit: leuD.
- (2R,3S)-3-Isopropylmalate => 4-Methyl-2-oxopentanoate. (2R,3S)-3-Isopropylmalate + NAD+ <=> 4-Methyl-2-oxopentanoate + CO2 + NADH + H+ (R10052, EC 1.1.1.85). Catalysed by 3-isopropylmalate dehydrogenase: leuB.
- L-Glutamine => L-Glutamate. 2 L-Glutamate + NADP+ <=> L-Glutamine + 2-Oxoglutarate + NADPH + H+ (R00114, EC 1.4.1.13). Catalysed by glutamate synthase (NADPH) large chain: AOC06_00505; glutamate synthase (NADPH) small chain: AOC06_00510.
- Glycine <=> L-Serine. 5,10-Methylenetetrahydrofolate + Glycine + H2O <=> Tetrahydrofolate + L-Serine (R00945, EC 2.1.2.1). Catalysed by glycine hydroxymethyltransferase: AOC06_01455.
- L-Serine => Pyruvate. L-Serine <=> Pyruvate + Ammonia (R00220, EC 4.3.1.19). Catalysed by threonine dehydratase: ilvA.
- 2-Oxoglutarate <=> L-Glutamate. L-Alanine + 2-Oxoglutarate <=> Pyruvate + L-Glutamate (R00258, EC 2.6.1.2). Catalysed by alanine-synthesizing transaminase: AOC06_06155.
- (S)-1-Pyrroline-5-carboxylate => L-Proline. L-Proline + NAD+ <=> (S)-1-Pyrroline-5-carboxylate + NADH + H+ (R01248, EC 1.5.1.2). Catalysed by pyrroline-5-carboxylate reductase: AOC06_07385.
- O-Acetyl-L-serine => S-Sulfo-L-cysteine. O-Acetyl-L-serine + Thiosulfate <=> S-Sulfo-L-cysteine + Acetate (R03132, EC 2.5.1.144). Catalysed by S-sulfo-L-cysteine synthase (O-acetyl-L-serine-dependent): cysM (AOC06_06525).
- L-Histidinol => L-Histidine. L-Histidinol + 2 NAD+ + H2O <=> L-Histidine + 2 NADH + 2 H+ (R01158, EC 1.1.1.23). Catalysed by histidinol dehydrogenase: hisD.
- L-Leucine <=> 4-Methyl-2-oxopentanoate. L-Leucine + 2-Oxoglutarate <=> 4-Methyl-2-oxopentanoate + L-Glutamate (R01090, EC 2.6.1.42). Catalysed by branched-chain amino acid aminotransferase: AOC06_07540.

## Modules complete in this genome
- Valine/isoleucine biosynthesis, pyruvate => valine / 2-oxobutanoate => isoleucine (M00019)
- Shikimate pathway, phosphoenolpyruvate + erythrose-4P => chorismate (M00022)
- Tryptophan biosynthesis, chorismate => tryptophan (M00023)
- Phenylalanine biosynthesis, chorismate => phenylpyruvate => phenylalanine (M00024)
- Tyrosine biosynthesis, chorismate => HPP => tyrosine (M00025)
- Histidine biosynthesis, PRPP => histidine (M00026)
- Ornithine biosynthesis, glutamate => ornithine (M00028)
- Citrate cycle, first carbon oxidation, oxaloacetate => 2-oxoglutarate (M00010)
- Glycolysis, core module involving three-carbon compounds (M00002)
- PRPP biosynthesis, ribose-5P => PRPP (M00005)
- Pentose phosphate pathway, non-oxidative phase, fructose-6P => ribose-5P (M00007)
- Proline biosynthesis, glutamate => proline (M00015)
- Lysine biosynthesis, succinyl-DAP pathway, aspartate => lysine (M00016)
- Threonine biosynthesis, aspartate => homoserine => threonine (M00018)
- Isoleucine biosynthesis, threonine => 2-oxobutanoate => isoleucine (M00570)
- Leucine biosynthesis, 2-oxoisovalerate => 2-oxoisocaproate (M00432)
- Arginine biosynthesis, ornithine => arginine (M00844)
